Pathway: Nitrogen cycle - Vigna angularis (adzuki bean)
KEGG pathway var01310
Organism: Vigna angularis (adzuki bean) (Eukaryotes > Plants > Eudicots > Pea family)
The steps and any description are KEGG's general ones. This genome's genes are matched to them by orthology.
Class: Pathway map

## Assimilatory nitrate reduction, nitrate => ammonia (module M00531, complete in this genome)
(1) Nitrate => Nitrite. Nitrite + NAD+ + H2O <=> Nitrate + NADH + H+ (R00794, EC 1.7.1.1, 1.7.1.2). Catalysed by nitrate reductase (NAD(P)H): 108320980, 108329915. Alternatively: Nitrite + NADP+ + H2O <=> Nitrate + NADPH + H+ (R00796, EC 1.7.1.2, 1.7.1.3). Catalysed by nitrate reductase (NAD(P)H): 108320980, 108329915.
(2) Nitrite => Ammonia. Ammonia + 2 H2O + 6 Oxidized ferredoxin <=> Nitrite + 6 Reduced ferredoxin + 6 H+ (R00790, EC 1.7.7.1). Catalysed by ferredoxin-nitrite reductase: 108341183.

## Modules complete in this genome
- Assimilatory nitrate reduction, nitrate => ammonia (M00531)
